gapfilled (petemeng/metagenomics-best-practices): Iron uptake and metabolism
Organism: an organism or community that the file does not name
3 reactions.
The model file names no subsystems; reactions are grouped by the subsystem or pathway that their identifiers have in BiGG, VMH, KEGG or MetaCyc, so a group may be only a fragment of its pathway.

1. Carboxymycobactin Fe loading reaction  spontaneous (CMCBTFexs)
   Carboxymycobactin T (R=8 carbon, final carbon is carboxyl group) + Iron (Fe3+) -> Iron(III) chelated carboxymycobactin T (R=8 carbon, final carbon is carboxyl group)  (extracellular space)
   Genes: none (spontaneous)

2. Ferric dicitrate chelation (FE3DCITCH)
   2 Citrate + Iron (Fe3+) <-> Fe(III)dicitrate  (cytosol)
   Genes: none (spontaneous)

3. Ferripyoverdine complex formation  P putida KT2440 specific (FE3PYOVDL2)
   Iron (Fe3+) + Pyoverdine P putida specific <-> Ferrypyoverdine P putida KT2440 specific  (extracellular space)
   Genes: none (spontaneous)